One subsystem of EColiCore2 (ECC2) (klamt-lab/CommModelPy), a genome-scale metabolic model of an organism or community that the file does not name: 1269 reactions (part 6 of 8).
The model file names no subsystems; reactions are grouped by the subsystem or pathway that their identifiers have in BiGG, VMH, KEGG or MetaCyc, so a group may be only a fragment of its pathway.

reaction | equation | compartment | EC | gene rule | PMID
Exchange for rhcys_c_ecoli2 from single species ecoli2 to exchange compartment | S-Ribosyl-L-homocysteine [internal_Species] -> Exchange compartment metabolite rhcys [exchange] | several | - | - | - Closed in the default model.
Exchange for nadh_c_ecoli2 from single species ecoli2 to exchange compartment | Nicotinamideadeninedinucleotide-reduced [internal_Species] -> Exchange compartment metabolite nadh [exchange] | several | - | - | - Closed in the default model.
Exchange for 4fe4s_c_ecoli2 from single species ecoli2 to exchange compartment | [4Fe-4S]iron-sulfurcluster [internal_Species] -> Exchange compartment metabolite 4fe4s [exchange] | several | - | - | - Closed in the default model.
Exchange for dc2coa_c_ecoli2 from single species ecoli2 to exchange compartment | trans-Dec-2-enoyl-CoA [internal_Species] -> Exchange compartment metabolite dc2coa [exchange] | several | - | - | - Closed in the default model.
Exchange for glu5sa_c_ecoli2 from single species ecoli2 to exchange compartment | L-Glutamate5-semialdehyde [internal_Species] -> Exchange compartment metabolite glu5sa [exchange] | several | - | - | - Closed in the default model.
Exchange for kdolipid4_c_ecoli2 from single species ecoli2 to exchange compartment | KDO-lipidIV(A) [internal_Species] -> Exchange compartment metabolite kdolipid4 [exchange] | several | - | - | - Closed in the default model.
Exchange for damp_c_ecoli2 from single species ecoli2 to exchange compartment | dAMP [internal_Species] -> Exchange compartment metabolite damp [exchange] | several | - | - | - Closed in the default model.
Exchange for 4hbz_c_ecoli2 from single species ecoli2 to exchange compartment | 4-Hydroxybenzoate [internal_Species] -> Exchange compartment metabolite 4hbz [exchange] | several | - | - | - Closed in the default model.
Exchange for glxBIO_c_ecoli2 from single species ecoli2 to exchange compartment | glxBIO c [internal_Species] -> Exchange compartment metabolite glxBIO [exchange] | several | - | - | - Closed in the default model.
Exchange for 3hhcoa_c_ecoli2 from single species ecoli2 to exchange compartment | (S)-3-Hydroxyhexanoyl-CoA [internal_Species] -> Exchange compartment metabolite 3hhcoa [exchange] | several | - | - | - Closed in the default model.
Exchange for uama_c_ecoli2 from single species ecoli2 to exchange compartment | UDP-N-acetylmuramoyl-L-alanine [internal_Species] -> Exchange compartment metabolite uama [exchange] | several | - | - | - Closed in the default model.
Exchange for acorn_c_ecoli2 from single species ecoli2 to exchange compartment | N2-Acetyl-L-ornithine [internal_Species] -> Exchange compartment metabolite acorn [exchange] | several | - | - | - Closed in the default model.
Exchange for pan4p_c_ecoli2 from single species ecoli2 to exchange compartment | Pantetheine4#-phosphate [internal_Species] -> Exchange compartment metabolite pan4p [exchange] | several | - | - | - Closed in the default model.
Exchange for phom_c_ecoli2 from single species ecoli2 to exchange compartment | O-Phospho-L-homoserine [internal_Species] -> Exchange compartment metabolite phom [exchange] | several | - | - | - Closed in the default model.
Exchange for 4per_c_ecoli2 from single species ecoli2 to exchange compartment | 4-Phospho-D-erythronate [internal_Species] -> Exchange compartment metabolite 4per [exchange] | several | - | - | - Closed in the default model.
Exchange for 3mop_c_ecoli2 from single species ecoli2 to exchange compartment | (S)-3-Methyl-2-oxopentanoate [internal_Species] -> Exchange compartment metabolite 3mop [exchange] | several | - | - | - Closed in the default model.
Exchange for 23dhmb_c_ecoli2 from single species ecoli2 to exchange compartment | (R)-2,3-Dihydroxy-3-methylbutanoate [internal_Species] -> Exchange compartment metabolite 23dhmb [exchange] | several | - | - | - Closed in the default model.
Exchange for prfp_c_ecoli2 from single species ecoli2 to exchange compartment | 1-(5-Phosphoribosyl)-5-[(5-phosphoribosylamino)methylideneamino]imidazole-4-carboxamide [internal_Species] -> Exchange compartment metabolite prfp [exchange] | several | - | - | - Closed in the default model.
Exchange for 3hhdcoa_c_ecoli2 from single species ecoli2 to exchange compartment | (S)-3-Hydroxyhexadecanoyl-CoA [internal_Species] -> Exchange compartment metabolite 3hhdcoa [exchange] | several | - | - | - Closed in the default model.
Exchange for udp_c_ecoli2 from single species ecoli2 to exchange compartment | UDP [internal_Species] -> Exchange compartment metabolite udp [exchange] | several | - | - | - Closed in the default model.
Exchange for cpmp_c_ecoli2 from single species ecoli2 to exchange compartment | cyclicpyranopterinmonophosphate [internal_Species] -> Exchange compartment metabolite cpmp [exchange] | several | - | - | - Closed in the default model.
Exchange for hgmeACP_c_ecoli2 from single species ecoli2 to exchange compartment | 3-Hydroxyglutaryl-[acyl-carrierprotein]methylester [internal_Species] -> Exchange compartment metabolite hgmeACP [exchange] | several | - | - | - Closed in the default model.
Exchange for air_c_ecoli2 from single species ecoli2 to exchange compartment | 5-amino-1-(5-phospho-D-ribosyl)imidazole [internal_Species] -> Exchange compartment metabolite air [exchange] | several | - | - | - Closed in the default model.
Exchange for b2coa_c_ecoli2 from single species ecoli2 to exchange compartment | Crotonoyl-CoA [internal_Species] -> Exchange compartment metabolite b2coa [exchange] | several | - | - | - Closed in the default model.
Exchange for his__L_c_ecoli2 from single species ecoli2 to exchange compartment | L-Histidine [internal_Species] -> Exchange compartment metabolite his__L [exchange] | several | - | - | - Closed in the default model.
Exchange for gmp_c_ecoli2 from single species ecoli2 to exchange compartment | GMP [internal_Species] -> Exchange compartment metabolite gmp [exchange] | several | - | - | - Closed in the default model.
Exchange for grxox_c_ecoli2 from single species ecoli2 to exchange compartment | glutaredoxin(oxidized) [internal_Species] -> Exchange compartment metabolite grxox [exchange] | several | - | - | - Closed in the default model.
Exchange for indole_c_ecoli2 from single species ecoli2 to exchange compartment | Indole [internal_Species] -> Exchange compartment metabolite indole [exchange] | several | - | - | - Closed in the default model.
Exchange for ahdt_c_ecoli2 from single species ecoli2 to exchange compartment | 2-Amino-4-hydroxy-6-(erythro-1,2,3-trihydroxypropyl)dihydropteridinetriphosphate [internal_Species] -> Exchange compartment metabolite ahdt [exchange] | several | - | - | - Closed in the default model.
Exchange for orn_c_ecoli2 from single species ecoli2 to exchange compartment | Ornithine [internal_Species] -> Exchange compartment metabolite orn [exchange] | several | - | - | - Closed in the default model.
Exchange for iscu__2fe2s_c_ecoli2 from single species ecoli2 to exchange compartment | IscUwithbound[2Fe-2S]cluster [internal_Species] -> Exchange compartment metabolite iscu__2fe2s [exchange] | several | - | - | - Closed in the default model.
Exchange for pyr_c_ecoli2 from single species ecoli2 to exchange compartment | Pyruvate [internal_Species] -> Exchange compartment metabolite pyr [exchange] | several | - | - | - Closed in the default model.
Exchange for hx2coa_c_ecoli2 from single species ecoli2 to exchange compartment | trans-Hex-2-enoyl-CoA [internal_Species] -> Exchange compartment metabolite hx2coa [exchange] | several | - | - | - Closed in the default model.
Exchange for amp_c_ecoli2 from single species ecoli2 to exchange compartment | AMP [internal_Species] -> Exchange compartment metabolite amp [exchange] | several | - | - | - Closed in the default model.
Exchange for gam1p_c_ecoli2 from single species ecoli2 to exchange compartment | D-Glucosamine1-phosphate [internal_Species] -> Exchange compartment metabolite gam1p [exchange] | several | - | - | - Closed in the default model.
Exchange for dhor__S_c_ecoli2 from single species ecoli2 to exchange compartment | (S)-Dihydroorotate [internal_Species] -> Exchange compartment metabolite dhor__S [exchange] | several | - | - | - Closed in the default model.
Exchange for glyc__R_c_ecoli2 from single species ecoli2 to exchange compartment | (R)-Glycerate [internal_Species] -> Exchange compartment metabolite glyc__R [exchange] | several | - | - | - Closed in the default model.
Exchange for dha_c_ecoli2 from single species ecoli2 to exchange compartment | Dihydroxyacetone [internal_Species] -> Exchange compartment metabolite dha [exchange] | several | - | - | - Closed in the default model.
Exchange for grdp_c_ecoli2 from single species ecoli2 to exchange compartment | Geranyldiphosphate [internal_Species] -> Exchange compartment metabolite grdp [exchange] | several | - | - | - Closed in the default model.
Exchange for pap_c_ecoli2 from single species ecoli2 to exchange compartment | Adenosine3#,5#-bisphosphate [internal_Species] -> Exchange compartment metabolite pap [exchange] | several | - | - | - Closed in the default model.
Exchange for sl2a6o_c_ecoli2 from single species ecoli2 to exchange compartment | N-Succinyl-2-L-amino-6-oxoheptanedioate [internal_Species] -> Exchange compartment metabolite sl2a6o [exchange] | several | - | - | - Closed in the default model.
Exchange for xmp_c_ecoli2 from single species ecoli2 to exchange compartment | Xanthosine5#-phosphate [internal_Species] -> Exchange compartment metabolite xmp [exchange] | several | - | - | - Closed in the default model.
Exchange for dscl_c_ecoli2 from single species ecoli2 to exchange compartment | dihydrosirohydrochlorin [internal_Species] -> Exchange compartment metabolite dscl [exchange] | several | - | - | - Closed in the default model.
Exchange for asn__L_c_ecoli2 from single species ecoli2 to exchange compartment | L-Asparagine [internal_Species] -> Exchange compartment metabolite asn__L [exchange] | several | - | - | - Closed in the default model.
Exchange for 3dhq_c_ecoli2 from single species ecoli2 to exchange compartment | 3-Dehydroquinate [internal_Species] -> Exchange compartment metabolite 3dhq [exchange] | several | - | - | - Closed in the default model.
Exchange for pep_c_ecoli2 from single species ecoli2 to exchange compartment | Phosphoenolpyruvate [internal_Species] -> Exchange compartment metabolite pep [exchange] | several | - | - | - Closed in the default model.
Exchange for cdp_c_ecoli2 from single species ecoli2 to exchange compartment | CDP [internal_Species] -> Exchange compartment metabolite cdp [exchange] | several | - | - | - Closed in the default model.
Exchange for ile__L_c_ecoli2 from single species ecoli2 to exchange compartment | L-Isoleucine [internal_Species] -> Exchange compartment metabolite ile__L [exchange] | several | - | - | - Closed in the default model.
Exchange for hdd2coa_c_ecoli2 from single species ecoli2 to exchange compartment | trans-Hexadec-2-enoyl-CoA [internal_Species] -> Exchange compartment metabolite hdd2coa [exchange] | several | - | - | - Closed in the default model.
Exchange for oaa_c_ecoli2 from single species ecoli2 to exchange compartment | Oxaloacetate [internal_Species] -> Exchange compartment metabolite oaa [exchange] | several | - | - | - Closed in the default model.
Exchange for glx_c_ecoli2 from single species ecoli2 to exchange compartment | Glyoxylate [internal_Species] -> Exchange compartment metabolite glx [exchange] | several | - | - | - Closed in the default model.
Exchange for na1_p_ecoli2 from single species ecoli2 to exchange compartment | Sodium [internal_Species] -> Exchange compartment metabolite na1 [exchange] | several | - | - | - Closed in the default model.
Exchange for argsuc_c_ecoli2 from single species ecoli2 to exchange compartment | N(omega)-(L-Arginino)succinate [internal_Species] -> Exchange compartment metabolite argsuc [exchange] | several | - | - | - Closed in the default model.
Exchange for citr__L_c_ecoli2 from single species ecoli2 to exchange compartment | L-Citrulline [internal_Species] -> Exchange compartment metabolite citr__L [exchange] | several | - | - | - Closed in the default model.
Exchange for ribflv_c_ecoli2 from single species ecoli2 to exchange compartment | Riboflavin [internal_Species] -> Exchange compartment metabolite ribflv [exchange] | several | - | - | - Closed in the default model.
Exchange for hco3_c_ecoli2 from single species ecoli2 to exchange compartment | Bicarbonate [internal_Species] -> Exchange compartment metabolite hco3 [exchange] | several | - | - | - Closed in the default model.
Exchange for udcpdp_c_ecoli2 from single species ecoli2 to exchange compartment | Undecaprenyldiphosphate [internal_Species] -> Exchange compartment metabolite udcpdp [exchange] | several | - | - | - Closed in the default model.
Exchange for prbatp_c_ecoli2 from single species ecoli2 to exchange compartment | 1-(5-Phosphoribosyl)-ATP [internal_Species] -> Exchange compartment metabolite prbatp [exchange] | several | - | - | - Closed in the default model.
Exchange for hdceap_c_ecoli2 from single species ecoli2 to exchange compartment | Hexadecanoyl-phosphate(n-C16:1) [internal_Species] -> Exchange compartment metabolite hdceap [exchange] | several | - | - | - Closed in the default model.
Exchange for prlp_c_ecoli2 from single species ecoli2 to exchange compartment | 5-[(5-phospho-1-deoxyribulos-1-ylamino)methylideneamino]-1-(5-phosphoribosyl)imidazole-4-carboxamide [internal_Species] -> Exchange compartment metabolite prlp [exchange] | several | - | - | - Closed in the default model.
Exchange for lys__L_c_ecoli2 from single species ecoli2 to exchange compartment | L-Lysine [internal_Species] -> Exchange compartment metabolite lys__L [exchange] | several | - | - | - Closed in the default model.
Exchange for acg5p_c_ecoli2 from single species ecoli2 to exchange compartment | N-Acetyl-L-glutamyl5-phosphate [internal_Species] -> Exchange compartment metabolite acg5p [exchange] | several | - | - | - Closed in the default model.
Exchange for ddcacoa_c_ecoli2 from single species ecoli2 to exchange compartment | Dodecanoyl-CoA(n-C12:0CoA) [internal_Species] -> Exchange compartment metabolite ddcacoa [exchange] | several | - | - | - Closed in the default model.
Exchange for fgam_c_ecoli2 from single species ecoli2 to exchange compartment | N2-Formyl-N1-(5-phospho-D-ribosyl)glycinamide [internal_Species] -> Exchange compartment metabolite fgam [exchange] | several | - | - | - Closed in the default model.
Exchange for ACP_c_ecoli2 from single species ecoli2 to exchange compartment | acylcarrierprotein [internal_Species] -> Exchange compartment metabolite ACP [exchange] | several | - | - | - Closed in the default model.
Exchange for 3psme_c_ecoli2 from single species ecoli2 to exchange compartment | 5-O-(1-Carboxyvinyl)-3-phosphoshikimate [internal_Species] -> Exchange compartment metabolite 3psme [exchange] | several | - | - | - Closed in the default model.
Exchange for palmACP_c_ecoli3 from single species ecoli3 to exchange compartment | Palmitoyl-ACP(n-C16:0ACP) [internal_Species] -> Exchange compartment metabolite palmACP [exchange] | several | - | - | - Closed in the default model.
Exchange for 13dpg_c_ecoli3 from single species ecoli3 to exchange compartment | 3-Phospho-D-glyceroylphosphate [internal_Species] -> Exchange compartment metabolite 13dpg [exchange] | several | - | - | - Closed in the default model.
Exchange for 3c3hmp_c_ecoli3 from single species ecoli3 to exchange compartment | 3-Carboxy-3-hydroxy-4-methylpentanoate [internal_Species] -> Exchange compartment metabolite 3c3hmp [exchange] | several | - | - | - Closed in the default model.
Exchange for dpcoa_c_ecoli3 from single species ecoli3 to exchange compartment | Dephospho-CoA [internal_Species] -> Exchange compartment metabolite dpcoa [exchange] | several | - | - | - Closed in the default model.
Exchange for thr__L_c_ecoli3 from single species ecoli3 to exchange compartment | L-Threonine [internal_Species] -> Exchange compartment metabolite thr__L [exchange] | several | - | - | - Closed in the default model.
Exchange for pmeACP_c_ecoli3 from single species ecoli3 to exchange compartment | Pimeloyl-[acyl-carrierprotein]methylester [internal_Species] -> Exchange compartment metabolite pmeACP [exchange] | several | - | - | - Closed in the default model.
Exchange for dd2coa_c_ecoli3 from single species ecoli3 to exchange compartment | trans-Dodec-2-enoyl-CoA [internal_Species] -> Exchange compartment metabolite dd2coa [exchange] | several | - | - | - Closed in the default model.
Exchange for adn_c_ecoli3 from single species ecoli3 to exchange compartment | Adenosine [internal_Species] -> Exchange compartment metabolite adn [exchange] | several | - | - | - Closed in the default model.
Exchange for 2obut_c_ecoli3 from single species ecoli3 to exchange compartment | 2-Oxobutanoate [internal_Species] -> Exchange compartment metabolite 2obut [exchange] | several | - | - | - Closed in the default model.
Exchange for 2dda7p_c_ecoli3 from single species ecoli3 to exchange compartment | 2-Dehydro-3-deoxy-D-arabino-heptonate7-phosphate [internal_Species] -> Exchange compartment metabolite 2dda7p [exchange] | several | - | - | - Closed in the default model.
Exchange for 26dap__M_c_ecoli3 from single species ecoli3 to exchange compartment | meso-2,6-Diaminoheptanedioate [internal_Species] -> Exchange compartment metabolite 26dap__M [exchange] | several | - | - | - Closed in the default model.
Exchange for 4abz_c_ecoli3 from single species ecoli3 to exchange compartment | 4-Aminobenzoate [internal_Species] -> Exchange compartment metabolite 4abz [exchange] | several | - | - | - Closed in the default model.
Exchange for mdhdhf_c_ecoli3 from single species ecoli3 to exchange compartment | (2R,4S)-2-methyl-2,4-dihydroxydihydrofuran-3-one [internal_Species] -> Exchange compartment metabolite mdhdhf [exchange] | several | - | - | - Closed in the default model.
Exchange for ddcaACP_c_ecoli3 from single species ecoli3 to exchange compartment | Dodecanoyl-ACP(n-C12:0ACP) [internal_Species] -> Exchange compartment metabolite ddcaACP [exchange] | several | - | - | - Closed in the default model.
Exchange for scl_c_ecoli3 from single species ecoli3 to exchange compartment | sirohydrochlorin [internal_Species] -> Exchange compartment metabolite scl [exchange] | several | - | - | - Closed in the default model.
Exchange for 4pasp_c_ecoli3 from single species ecoli3 to exchange compartment | 4-Phospho-L-aspartate [internal_Species] -> Exchange compartment metabolite 4pasp [exchange] | several | - | - | - Closed in the default model.
Exchange for mqn8_c_ecoli3 from single species ecoli3 to exchange compartment | Menaquinone8 [internal_Species] -> Exchange compartment metabolite mqn8 [exchange] | several | - | - | - Closed in the default model.
Exchange for pnto__R_c_ecoli3 from single species ecoli3 to exchange compartment | (R)-Pantothenate [internal_Species] -> Exchange compartment metabolite pnto__R [exchange] | several | - | - | - Closed in the default model.
Exchange for fmn_c_ecoli3 from single species ecoli3 to exchange compartment | FMN [internal_Species] -> Exchange compartment metabolite fmn [exchange] | several | - | - | - Closed in the default model.
Exchange for bmoco1gdp_c_ecoli3 from single species ecoli3 to exchange compartment | bis-molybdopterinmono-guaninedinucleotide [internal_Species] -> Exchange compartment metabolite bmoco1gdp [exchange] | several | - | - | - Closed in the default model.
Exchange for 3hmrsACP_c_ecoli3 from single species ecoli3 to exchange compartment | (R)-3-Hydroxytetradecanoyl-[acyl-carrierprotein] [internal_Species] -> Exchange compartment metabolite 3hmrsACP [exchange] | several | - | - | - Closed in the default model.
Exchange for utp_c_ecoli3 from single species ecoli3 to exchange compartment | UTP [internal_Species] -> Exchange compartment metabolite utp [exchange] | several | - | - | - Closed in the default model.
Exchange for 3ophb_c_ecoli3 from single species ecoli3 to exchange compartment | 3-Octaprenyl-4-hydroxybenzoate [internal_Species] -> Exchange compartment metabolite 3ophb [exchange] | several | - | - | - Closed in the default model.
Exchange for moadcoo_c_ecoli3 from single species ecoli3 to exchange compartment | MoaDProteinwithcarboxylate [internal_Species] -> Exchange compartment metabolite moadcoo [exchange] | several | - | - | - Closed in the default model.
Exchange for pdx5p_c_ecoli3 from single species ecoli3 to exchange compartment | Pyridoxine5#-phosphate [internal_Species] -> Exchange compartment metabolite pdx5p [exchange] | several | - | - | - Closed in the default model.
Exchange for kdo_c_ecoli3 from single species ecoli3 to exchange compartment | 3-Deoxy-D-manno-2-octulosonate [internal_Species] -> Exchange compartment metabolite kdo [exchange] | several | - | - | - Closed in the default model.
Exchange for dxyl5p_c_ecoli3 from single species ecoli3 to exchange compartment | 1-deoxy-D-xylulose5-phosphate [internal_Species] -> Exchange compartment metabolite dxyl5p [exchange] | several | - | - | - Closed in the default model.
Exchange for 2mecdp_c_ecoli3 from single species ecoli3 to exchange compartment | 2-C-methyl-D-erythritol2,4-cyclodiphosphate [internal_Species] -> Exchange compartment metabolite 2mecdp [exchange] | several | - | - | - Closed in the default model.
Exchange for cpppg3_c_ecoli3 from single species ecoli3 to exchange compartment | CoproporphyrinogenIII [internal_Species] -> Exchange compartment metabolite cpppg3 [exchange] | several | - | - | - Closed in the default model.
Exchange for trnaglu_c_ecoli3 from single species ecoli3 to exchange compartment | tRNA(Glu) [internal_Species] -> Exchange compartment metabolite trnaglu [exchange] | several | - | - | - Closed in the default model.
Exchange for nadph_c_ecoli3 from single species ecoli3 to exchange compartment | Nicotinamideadeninedinucleotidephosphate-reduced [internal_Species] -> Exchange compartment metabolite nadph [exchange] | several | - | - | - Closed in the default model.
Exchange for alac__S_c_ecoli3 from single species ecoli3 to exchange compartment | (S)-2-Acetolactate [internal_Species] -> Exchange compartment metabolite alac__S [exchange] | several | - | - | - Closed in the default model.
Exchange for iscs_c_ecoli3 from single species ecoli3 to exchange compartment | IscSsulfuracceptorprotein [internal_Species] -> Exchange compartment metabolite iscs [exchange] | several | - | - | - Closed in the default model.
Exchange for moadamp_c_ecoli3 from single species ecoli3 to exchange compartment | MoaDProteinwithboundAMP [internal_Species] -> Exchange compartment metabolite moadamp [exchange] | several | - | - | - Closed in the default model.
Exchange for aps_c_ecoli3 from single species ecoli3 to exchange compartment | Adenosine5#-phosphosulfate [internal_Species] -> Exchange compartment metabolite aps [exchange] | several | - | - | - Closed in the default model.
Exchange for 2ahbut_c_ecoli3 from single species ecoli3 to exchange compartment | (S)-2-Aceto-2-hydroxybutanoate [internal_Species] -> Exchange compartment metabolite 2ahbut [exchange] | several | - | - | - Closed in the default model.
Exchange for atp_c_ecoli3 from single species ecoli3 to exchange compartment | ATP [internal_Species] -> Exchange compartment metabolite atp [exchange] | several | - | - | - Closed in the default model.
Exchange for 5aizc_c_ecoli3 from single species ecoli3 to exchange compartment | 5-amino-1-(5-phospho-D-ribosyl)imidazole-4-carboxylate [internal_Species] -> Exchange compartment metabolite 5aizc [exchange] | several | - | - | - Closed in the default model.
Exchange for ddca_c_ecoli3 from single species ecoli3 to exchange compartment | Dodecanoate(n-C12:0) [internal_Species] -> Exchange compartment metabolite ddca [exchange] | several | - | - | - Closed in the default model.
Exchange for thmmp_c_ecoli3 from single species ecoli3 to exchange compartment | Thiaminmonophosphate [internal_Species] -> Exchange compartment metabolite thmmp [exchange] | several | - | - | - Closed in the default model.
Exchange for r1p_c_ecoli3 from single species ecoli3 to exchange compartment | alpha-D-Ribose1-phosphate [internal_Species] -> Exchange compartment metabolite r1p [exchange] | several | - | - | - Closed in the default model.
Exchange for icit_c_ecoli3 from single species ecoli3 to exchange compartment | Isocitrate [internal_Species] -> Exchange compartment metabolite icit [exchange] | several | - | - | - Closed in the default model.
Exchange for prpp_c_ecoli3 from single species ecoli3 to exchange compartment | 5-Phospho-alpha-D-ribose1-diphosphate [internal_Species] -> Exchange compartment metabolite prpp [exchange] | several | - | - | - Closed in the default model.
Exchange for occoa_c_ecoli3 from single species ecoli3 to exchange compartment | Octanoyl-CoA(n-C8:0CoA) [internal_Species] -> Exchange compartment metabolite occoa [exchange] | several | - | - | - Closed in the default model.
Exchange for ru5p__D_c_ecoli3 from single species ecoli3 to exchange compartment | D-Ribulose5-phosphate [internal_Species] -> Exchange compartment metabolite ru5p__D [exchange] | several | - | - | - Closed in the default model.
Exchange for skm5p_c_ecoli3 from single species ecoli3 to exchange compartment | Shikimate5-phosphate [internal_Species] -> Exchange compartment metabolite skm5p [exchange] | several | - | - | - Closed in the default model.
Exchange for cobalt2_p_ecoli3 from single species ecoli3 to exchange compartment | Co2+ [internal_Species] -> Exchange compartment metabolite cobalt2 [exchange] | several | - | - | - Closed in the default model.
Exchange for dhpmp_c_ecoli3 from single species ecoli3 to exchange compartment | Dihydroneopterinmonophosphate [internal_Species] -> Exchange compartment metabolite dhpmp [exchange] | several | - | - | - Closed in the default model.
Exchange for gcald_c_ecoli3 from single species ecoli3 to exchange compartment | Glycolaldehyde [internal_Species] -> Exchange compartment metabolite gcald [exchange] | several | - | - | - Closed in the default model.
Exchange for ni2_p_ecoli3 from single species ecoli3 to exchange compartment | nickel [internal_Species] -> Exchange compartment metabolite ni2 [exchange] | several | - | - | - Closed in the default model.
Exchange for ckdo_c_ecoli3 from single species ecoli3 to exchange compartment | CMP-3-deoxy-D-manno-octulosonate [internal_Species] -> Exchange compartment metabolite ckdo [exchange] | several | - | - | - Closed in the default model.
Exchange for aicar_c_ecoli3 from single species ecoli3 to exchange compartment | 5-Amino-1-(5-Phospho-D-ribosyl)imidazole-4-carboxamide [internal_Species] -> Exchange compartment metabolite aicar [exchange] | several | - | - | - Closed in the default model.
Exchange for fpram_c_ecoli3 from single species ecoli3 to exchange compartment | 2-(Formamido)-N1-(5-phospho-D-ribosyl)acetamidine [internal_Species] -> Exchange compartment metabolite fpram [exchange] | several | - | - | - Closed in the default model.
Exchange for uaagmda_c_ecoli3 from single species ecoli3 to exchange compartment | Undecaprenyl-diphospho-N-acetylmuramoyl-(N-acetylglucosamine)-L-ala-D-glu-meso-2,6-diaminopimeloyl-D-ala-D-ala [internal_Species] -> Exchange compartment metabolite uaagmda [exchange] | several | - | - | - Closed in the default model.
Exchange for dad__2_c_ecoli3 from single species ecoli3 to exchange compartment | Deoxyadenosine [internal_Species] -> Exchange compartment metabolite dad__2 [exchange] | several | - | - | - Closed in the default model.
Exchange for hdcoa_c_ecoli3 from single species ecoli3 to exchange compartment | Hexadecenoyl-CoA(n-C16:1CoA) [internal_Species] -> Exchange compartment metabolite hdcoa [exchange] | several | - | - | - Closed in the default model.
Exchange for 3hocoa_c_ecoli3 from single species ecoli3 to exchange compartment | (S)-3-Hydroxyoctanoyl-CoA [internal_Species] -> Exchange compartment metabolite 3hocoa [exchange] | several | - | - | - Closed in the default model.
Exchange for arg__L_c_ecoli3 from single species ecoli3 to exchange compartment | L-Arginine [internal_Species] -> Exchange compartment metabolite arg__L [exchange] | several | - | - | - Closed in the default model.
Exchange for hcys__L_c_ecoli3 from single species ecoli3 to exchange compartment | L-Homocysteine [internal_Species] -> Exchange compartment metabolite hcys__L [exchange] | several | - | - | - Closed in the default model.
Exchange for uacgam_c_ecoli3 from single species ecoli3 to exchange compartment | UDP-N-acetyl-D-glucosamine [internal_Species] -> Exchange compartment metabolite uacgam [exchange] | several | - | - | - Closed in the default model.
Exchange for dcacoa_c_ecoli3 from single species ecoli3 to exchange compartment | Decanoyl-CoA(n-C10:0CoA) [internal_Species] -> Exchange compartment metabolite dcacoa [exchange] | several | - | - | - Closed in the default model.
Exchange for sl26da_c_ecoli3 from single species ecoli3 to exchange compartment | N-Succinyl-LL-2,6-diaminoheptanedioate [internal_Species] -> Exchange compartment metabolite sl26da [exchange] | several | - | - | - Closed in the default model.
Exchange for alaala_c_ecoli3 from single species ecoli3 to exchange compartment | D-Alanyl-D-alanine [internal_Species] -> Exchange compartment metabolite alaala [exchange] | several | - | - | - Closed in the default model.
Exchange for tdcoa_c_ecoli3 from single species ecoli3 to exchange compartment | Tetradecanoyl-CoA(n-C14:0CoA) [internal_Species] -> Exchange compartment metabolite tdcoa [exchange] | several | - | - | - Closed in the default model.
Exchange for fdp_c_ecoli3 from single species ecoli3 to exchange compartment | D-Fructose1,6-bisphosphate [internal_Species] -> Exchange compartment metabolite fdp [exchange] | several | - | - | - Closed in the default model.
Exchange for mthgxl_c_ecoli3 from single species ecoli3 to exchange compartment | Methylglyoxal [internal_Species] -> Exchange compartment metabolite mthgxl [exchange] | several | - | - | - Closed in the default model.
Exchange for actp_c_ecoli3 from single species ecoli3 to exchange compartment | Acetylphosphate [internal_Species] -> Exchange compartment metabolite actp [exchange] | several | - | - | - Closed in the default model.
Exchange for dctp_c_ecoli3 from single species ecoli3 to exchange compartment | dCTP [internal_Species] -> Exchange compartment metabolite dctp [exchange] | several | - | - | - Closed in the default model.
Exchange for zn2_p_ecoli3 from single species ecoli3 to exchange compartment | Zinc [internal_Species] -> Exchange compartment metabolite zn2 [exchange] | several | - | - | - Closed in the default model.
Exchange for gly_c_ecoli3 from single species ecoli3 to exchange compartment | Glycine [internal_Species] -> Exchange compartment metabolite gly [exchange] | several | - | - | - Closed in the default model.
Exchange for moco_c_ecoli3 from single species ecoli3 to exchange compartment | molybdenumcofactor [internal_Species] -> Exchange compartment metabolite moco [exchange] | several | - | - | - Closed in the default model.
Exchange for dmlz_c_ecoli3 from single species ecoli3 to exchange compartment | 6,7-Dimethyl-8-(1-D-ribityl)lumazine [internal_Species] -> Exchange compartment metabolite dmlz [exchange] | several | - | - | - Closed in the default model.
Exchange for dhf_c_ecoli3 from single species ecoli3 to exchange compartment | 7,8-Dihydrofolate [internal_Species] -> Exchange compartment metabolite dhf [exchange] | several | - | - | - Closed in the default model.
Exchange for glyclt_c_ecoli3 from single species ecoli3 to exchange compartment | Glycolate [internal_Species] -> Exchange compartment metabolite glyclt [exchange] | several | - | - | - Closed in the default model.
Exchange for 3hbcoa_c_ecoli3 from single species ecoli3 to exchange compartment | (S)-3-Hydroxybutanoyl-CoA [internal_Species] -> Exchange compartment metabolite 3hbcoa [exchange] | several | - | - | - Closed in the default model.
Exchange for 6pgl_c_ecoli3 from single species ecoli3 to exchange compartment | 6-phospho-D-glucono-1,5-lactone [internal_Species] -> Exchange compartment metabolite 6pgl [exchange] | several | - | - | - Closed in the default model.
Exchange for iasp_c_ecoli3 from single species ecoli3 to exchange compartment | Iminoaspartate [internal_Species] -> Exchange compartment metabolite iasp [exchange] | several | - | - | - Closed in the default model.
Exchange for kdo8p_c_ecoli3 from single species ecoli3 to exchange compartment | 3-Deoxy-D-manno-octulosonate8-phosphate [internal_Species] -> Exchange compartment metabolite kdo8p [exchange] | several | - | - | - Closed in the default model.
Exchange for eig3p_c_ecoli3 from single species ecoli3 to exchange compartment | D-erythro-1-(Imidazol-4-yl)glycerol3-phosphate [internal_Species] -> Exchange compartment metabolite eig3p [exchange] | several | - | - | - Closed in the default model.
Exchange for anth_c_ecoli3 from single species ecoli3 to exchange compartment | Anthranilate [internal_Species] -> Exchange compartment metabolite anth [exchange] | several | - | - | - Closed in the default model.
Exchange for 1hdecg3p_c_ecoli3 from single species ecoli3 to exchange compartment | 1-hexadecanoyl-sn-glycerol3-phosphate [internal_Species] -> Exchange compartment metabolite 1hdecg3p [exchange] | several | - | - | - Closed in the default model.
Exchange for flxso_c_ecoli3 from single species ecoli3 to exchange compartment | flavodoxinsemioxidized [internal_Species] -> Exchange compartment metabolite flxso [exchange] | several | - | - | - Closed in the default model.
Exchange for orot5p_c_ecoli3 from single species ecoli3 to exchange compartment | Orotidine5#-phosphate [internal_Species] -> Exchange compartment metabolite orot5p [exchange] | several | - | - | - Closed in the default model.
Exchange for ppbng_c_ecoli3 from single species ecoli3 to exchange compartment | Porphobilinogen [internal_Species] -> Exchange compartment metabolite ppbng [exchange] | several | - | - | - Closed in the default model.
Exchange for glu5p_c_ecoli3 from single species ecoli3 to exchange compartment | L-Glutamate5-phosphate [internal_Species] -> Exchange compartment metabolite glu5p [exchange] | several | - | - | - Closed in the default model.
Exchange for malcoame_c_ecoli3 from single species ecoli3 to exchange compartment | malonyl-CoAmethylester [internal_Species] -> Exchange compartment metabolite malcoame [exchange] | several | - | - | - Closed in the default model.
Exchange for adp_c_ecoli3 from single species ecoli3 to exchange compartment | ADP [internal_Species] -> Exchange compartment metabolite adp [exchange] | several | - | - | - Closed in the default model.
Exchange for nicrnt_c_ecoli3 from single species ecoli3 to exchange compartment | NicotinateD-ribonucleotide [internal_Species] -> Exchange compartment metabolite nicrnt [exchange] | several | - | - | - Closed in the default model.
Exchange for iscu__2fe2s2_c_ecoli3 from single species ecoli3 to exchange compartment | IscUwithtwobound[2Fe-2S]clusters [internal_Species] -> Exchange compartment metabolite iscu__2fe2s2 [exchange] | several | - | - | - Closed in the default model.
Exchange for s7p_c_ecoli3 from single species ecoli3 to exchange compartment | Sedoheptulose7-phosphate [internal_Species] -> Exchange compartment metabolite s7p [exchange] | several | - | - | - Closed in the default model.
Exchange for dtmp_c_ecoli3 from single species ecoli3 to exchange compartment | dTMP [internal_Species] -> Exchange compartment metabolite dtmp [exchange] | several | - | - | - Closed in the default model.
Exchange for ser__L_c_ecoli3 from single species ecoli3 to exchange compartment | L-Serine [internal_Species] -> Exchange compartment metabolite ser__L [exchange] | several | - | - | - Closed in the default model.

Subsystem: Transport